One subsystem of 1316254.3 (emmamglass/PATHGENN), a genome-scale metabolic model of Veillonella parvula HSIVP1: 3 reactions and 5 genes.
The model file names no subsystems; reactions are grouped by the subsystem or pathway that their identifiers have in BiGG, VMH, KEGG or MetaCyc, so a group may be only a fragment of its pathway.
Identifiers like vpr:Vpar_0249 are KEGG genes, often of other species, which seem to stand in for this genome's matching genes.

reaction | equation | compartment | EC | gene rule | PMID
ALAR | L-Alanine ⇌ D-Alanine | cytosol | 5.1.1.1 | vpr:Vpar_0249 | -
ALAALAr | 2 D-Alanine + ATP → Ala-Ala + ADP + Phosphate + H+ | cytosol | 6.3.2.4 | emt:CPZ25_010890 or gme:Gmet_0415 or vpr:Vpar_1111 | -
D-Alanine Aminotransferase | 2-Oxoglutarate + D-Alanine ⇌ Pyruvate + D-Glutamate | cytosol | 2.6.1.21 | vpr:Vpar_0421 | -

Genes: emt:CPZ25_010890, gme:Gmet_0415, vpr:Vpar_1111, vpr:Vpar_0421, vpr:Vpar_0249

Subsystem: D-Alanine metabolism